Heme synthesis in Homo sapiens
Subsystem of blankName (saracardoso/Metabolic_Models), a genome-scale metabolic model of Homo sapiens. It holds 4 reactions and 2 genes.

reaction | equation | compartment | EC | gene rule | PMID
MAR01643: Protoporphyrinogen Oxidase, Mitochondrial | 3 O2 + 2 protoporphyrinogen IX -> 6 H2O + 2 protoporphyrin | mitochondria | 1.3.3.4 | PPOX | 8771201 Closed in the default model.
MAR01044: Ferrochelatase, Mitochondrial | Fe2+ + protoporphyrin -> 2 H+ + heme | mitochondria | 4.99.1.1 | FECH | 7983009
MAR11316: Protoporphyrinogen Oxidase (Aerobic) | 1.5 O2 + protoporphyrinogen IX -> 3 H2O + protoporphyrin | cytosol | - | - | 21749716
MAR11406: Ferrochelatase, Cytosol | Fe2+ + protoporphyrin -> 2 H+ + heme | cytosol | - | - | 21749716 Closed in the default model.

Genes: FECH, PPOX